One subsystem of SRR9205540.asm1 (Gibbons-Lab/2021_microbiome_course_data), a genome-scale metabolic model of an organism or community that the file does not name: 3 reactions and 2 genes.
The model file names no subsystems; reactions are grouped by the subsystem or pathway that their identifiers have in BiGG, VMH, KEGG or MetaCyc, so a group may be only a fragment of its pathway.

1. Branched-chain-amino-acid transaminase
   (S)-3-Methyl-2-oxopentanoate + L-Glutamate ⇌ 2-Oxoglutarate + L-Isoleucine  (cytosol)
   Genes: k141_42_86

2. OIVD2E
   (S)-3-Methyl-2-oxopentanoate + CoA + 4 H+ + NAD+ → CO2 + 2-methylbutanoyl-CoA + NADH  (cytosol)

3. VOR2bE
   3-Methyl-2-oxobutanoate + CoA + Oxidized ferredoxin → CO2 + Reduced ferredoxin + H+ + Isobutyryl-CoA  (cytosol)
   Genes: k141_17_156

Subsystem: Stickland Reaction